Pathway: Pyruvate metabolism - Xanthomonas citri pv. citri MN12
KEGG pathway xcm00620
Organism: Xanthomonas citri pv. citri MN12 (Prokaryotes > Bacteria > other Gammaproteobacteria > Xanthomonas)
The steps and any description are KEGG's general ones. This genome's genes are matched to them by orthology.
Class: Metabolism > Carbohydrate metabolism

[Pyruvate oxidation, pyruvate => acetyl-CoA (module M00307, complete in this genome)]
1. Pyruvate + Thiamin diphosphate => 2-(alpha-Hydroxyethyl)thiamine diphosphate. Pyruvate + Thiamin diphosphate <=> 2-(alpha-Hydroxyethyl)thiamine diphosphate + CO2 (R00014, EC 1.2.4.1). Catalysed by pyruvate dehydrogenase E1 component: J164_00694.
2. 2-(alpha-Hydroxyethyl)thiamine diphosphate + Enzyme N6-(lipoyl)lysine <=> [Dihydrolipoyllysine-residue acetyltransferase] S-acetyldihydrolipoyllysine + Thiamin diphosphate (R03270, EC 1.2.4.1). Catalysed by pyruvate dehydrogenase E1 component: J164_00694.
3. [Dihydrolipoyllysine-residue acetyltransferase] S-acetyldihydrolipoyllysine <=> Acetyl-CoA + Enzyme N6-(dihydrolipoyl)lysine. Acetyl-CoA + Enzyme N6-(dihydrolipoyl)lysine <=> CoA + [Dihydrolipoyllysine-residue acetyltransferase] S-acetyldihydrolipoyllysine (R02569, EC 2.3.1.12). Catalysed by pyruvate dehydrogenase E2 component (dihydrolipoyllysine-residue acetyltransferase): J164_03819.
- Alternative to steps 1-3: Pyruvate => Acetyl-CoA. Pyruvate + CoA + NAD+ <=> Acetyl-CoA + CO2 + NADH + H+ (R00209, EC 1.2.1.104). Catalysed by pyruvate dehydrogenase E1 component: J164_00694; dihydrolipoyl dehydrogenase: J164_01681, J164_03817; pyruvate dehydrogenase E2 component (dihydrolipoyllysine-residue acetyltransferase): J164_03819.
4. Enzyme N6-(dihydrolipoyl)lysine <=> Enzyme N6-(lipoyl)lysine. Enzyme N6-(dihydrolipoyl)lysine + NAD+ <=> Enzyme N6-(lipoyl)lysine + NADH + H+ (R07618, EC 1.8.1.4). Catalysed by dihydrolipoyl dehydrogenase: J164_01681, J164_03817.

[CAM (Crassulacean acid metabolism), dark (module M00168, complete in this genome)]
1. Phosphoenolpyruvate + CO2 => Oxaloacetate. Orthophosphate + Oxaloacetate <=> H2O + Phosphoenolpyruvate + CO2 (R00345, EC 4.1.1.31). Catalysed by phosphoenolpyruvate carboxylase: J164_00929.
2. Oxaloacetate <=> (S)-Malate. (S)-Malate + NAD+ <=> Oxaloacetate + NADH + H+ (R00342, EC 1.1.1.37). Catalysed by malate dehydrogenase: J164_01129.

[Further reactions]
- (S)-Malate <=> Pyruvate + CO2. (S)-Malate + NADP+ <=> Pyruvate + CO2 + NADPH + H+ (R00216, EC 1.1.1.40). Catalysed by malate dehydrogenase (oxaloacetate-decarboxylating)(NADP+): J164_03631.
- Pyruvate <=> Phosphoenolpyruvate. ATP + Pyruvate + H2O <=> AMP + Phosphoenolpyruvate + Orthophosphate (R00199, EC 2.7.9.2). Catalysed by pyruvate, water dikinase: J164_02188.
- Phosphoenolpyruvate => Pyruvate. ATP + Pyruvate <=> ADP + Phosphoenolpyruvate (R00200, EC 2.7.1.40). Catalysed by pyruvate kinase: J164_03504.
- Acetyl phosphate => Acetate. Acetyl phosphate + H2O <=> Acetate + Orthophosphate (R00317, EC 3.6.1.7). Catalysed by acylphosphatase: J164_01061.
- Acetate <=> Acetyl adenylate. ATP + Acetate <=> Diphosphate + Acetyl adenylate (R00316, EC 6.2.1.1). Catalysed by acetyl-CoA synthetase: J164_04309.
- Acetyl adenylate <=> Acetyl-CoA. Acetyl adenylate + CoA <=> AMP + Acetyl-CoA (R00236, EC 6.2.1.1). Catalysed by acetyl-CoA synthetase: J164_04309.
- Acetyl-CoA => Acetoacetyl-CoA. 2 Acetyl-CoA <=> CoA + Acetoacetyl-CoA (R00238, EC 2.3.1.9). Catalysed by acetyl-CoA C-acetyltransferase: J164_00327, J164_01489.
- Acetyl-CoA => (S)-Malate. (S)-Malate + CoA <=> Acetyl-CoA + H2O + Glyoxylate (R00472, EC 2.3.3.9). Catalysed by malate synthase: J164_00371.
- Pyruvate => Acetate. Pyruvate + Ubiquinone + H2O <=> Acetate + Ubiquinol + CO2 (R03145, EC 1.2.5.1). Catalysed by pyruvate dehydrogenase (quinone): J164_00338.
- Acetyl-CoA => Malonyl-CoA. ATP + Acetyl-CoA + HCO3- <=> ADP + Orthophosphate + Malonyl-CoA (R00742, EC 6.4.1.2). Catalysed by acetyl-CoA carboxylase, biotin carboxylase subunit: J164_00647; acetyl-CoA carboxylase carboxyl transferase subunit alpha: J164_01547; acetyl-CoA carboxylase carboxyl transferase subunit beta: J164_02878; acetyl-CoA carboxylase biotin carboxyl carrier protein: J164_00649.
- Acetyl-CoA => alpha-Isopropylmalate. alpha-Isopropylmalate + CoA <=> Acetyl-CoA + 3-Methyl-2-oxobutanoic acid + H2O (R01213, EC 2.3.3.13). Catalysed by 2-isopropylmalate synthase: J164_03616.
- Phosphoenolpyruvate => Pyruvate. Nucleoside triphosphate + Pyruvate <=> NDP + Phosphoenolpyruvate (R02320, EC 2.7.1.40). Catalysed by pyruvate kinase: J164_03504.
- (S)-Malate <=> Fumarate. (S)-Malate <=> Fumarate + H2O (R01082, EC 4.2.1.2). Catalysed by fumarate hydratase, class I: J164_01603; fumarate hydratase, class II: J164_01690.
- Ethanol <=> Acetaldehyde. Ethanol + NADP+ <=> Acetaldehyde + NADPH + H+ (R00746, EC 1.1.1.2). Catalysed by alcohol dehydrogenase (NADP+): J164_00141.
- Acetaldehyde <=> Acetate. Acetaldehyde + NAD+ + H2O <=> Acetate + NADH + H+ (R00710, EC 1.2.1.3). Catalysed by aldehyde dehydrogenase (NAD+): J164_01005, J164_04370.
- Acetaldehyde <=> Acetate. Acetaldehyde + NADP+ + H2O <=> Acetate + NADPH + H+ (R00711, EC 1.2.1.-). Catalysed by aldehyde dehydrogenase: J164_00240.
- Ethanol <=> Acetaldehyde. Ethanol + NAD+ <=> Acetaldehyde + NADH + H+ (R00754, EC 1.1.1.1). Catalysed by S-(hydroxymethyl)glutathione dehydrogenase / alcohol dehydrogenase: J164_00769, J164_00853; alcohol dehydrogenase, propanol-preferring: J164_02991.
- (R)-S-Lactoylglutathione => (R)-Lactate. (R)-S-Lactoylglutathione + H2O <=> Glutathione + (R)-Lactate (R01736, EC 3.1.2.6). Catalysed by hydroxyacylglutathione hydrolase: J164_01217.
- (R)-S-Lactoylglutathione <=> Methylglyoxal. (R)-S-Lactoylglutathione <=> Glutathione + Methylglyoxal (R02530, EC 4.4.1.5). Catalysed by lactoylglutathione lyase: J164_03790.

[Other genes on the map]
- J164_00245: L-lactate dehydrogenase (FMN-dependent) [K29125; EC 1.1.5.15]
- J164_02889: Lactate dehydrogenase [K00090; EC 1.1.1.79, 1.1.1.81, 1.1.1.215]

[Modules complete in this genome]
- CAM (Crassulacean acid metabolism), dark (M00168)
- Pyruvate oxidation, pyruvate => acetyl-CoA (M00307)
